Cardiolipin Biosynthesis CL(i-13:0/a-17:0/a-25:0/i-18:0) (SMP0056012, PW056930)

Organism: Homo sapiens
Category: Metabolite Pathway / Disease

Summary
Cardiolipin (CL) is an important component of the inner mitochondrial membrane where it constitutes about 20% of the total lipid composition. It is essential for the optimal function of numerous enzymes that are involved in mitochondrial energy metabolism. (Wikipedia) Cardiolipin biosynthesis occurs mainly in the mitochondria, but there also exists an alternative synthesis route for CDP-diacylglycerol that takes place in the endoplasmic reticulum. This second route may supplement this pathway. All membrane-localized enzymes are coloured dark green in the image. First, dihydroxyacetone phosphate (or glycerone phosphate) from glycolysis is used by the cytosolic enzyme glycerol-3-phosphate dehydrogenase [NAD(+)] to synthesize sn-glycerol 3-phosphate. Second, the mitochondrial outer membrane enzyme glycerol-3-phosphate acyltransferase esterifies an acyl-group to the sn-1 position of sn-glycerol 3-phosphate to form 1-acyl-sn-glycerol 3-phosphate (lysophosphatidic acid or LPA). Third, the enzyme 1-acyl-sn-glycerol-3-phosphate acyltransferase converts LPA into phosphatidic acid (PA or 1,2-diacyl-sn-glycerol 3-phosphate) by esterifying an acyl-group to the sn-2 position of the glycerol backbone. PA is then transferred to the inner mitochondrial membrane to continue cardiolipin synthesis. Fourth, magnesium-dependent phosphatidate cytidylyltransferase catalyzes the conversion of PA into CDP-diacylglycerol. Fifth, CDP-diacylglycerol--glycerol-3-phosphate 3-phosphatidyltransferase synthesizes phosphatidylglycerophosphate (PGP). Sixth, phosphatidylglycerophosphatase and protein-tyrosine phosphatase dephosphorylates PGP to form phosphatidylglycerol (PG). Last, cardiolipin synthase catalyzes the synthesis of cardiolipin by transferring a phosphatidyl group from a second CDP-diacylglycerol to PG. It requires a divalent metal cation cofactor. Newly synthesized cardiolipins undergo remodeling, a process carried out by the enzyme tafazzin. A mutated tafazzin gene disrupts this post-synthetic remodeling and causes Barth syndrome (BTHS), an X-linked human disease (PMID: 16973164). BTHS patients seem to lack acyl specificity and consequently, many potential cardiolipin species can exist (PMID: 16226238).

Proteins
Phosphatidate cytidylyltransferase 2 (CDS2, O95674); Cardiolipin synthase (CRLS1, Q9UJA2); CDP-diacylglycerol--glycerol-3-phosphate 3-phosphatidyltransferase, mitochondrial (PGS1, Q32NB8); Glycerol-3-phosphate acyltransferase 1, mitochondrial (GPAM, Q9HCL2); Glycerol-3-phosphate dehydrogenase [NAD(+)], cytoplasmic (GPD1, P21695); Phosphatidylglycerophosphatase and protein-tyrosine phosphatase 1 (PTPMT1, Q8WUK0); 1-acyl-sn-glycerol-3-phosphate acyltransferase epsilon (AGPAT5, Q9NUQ2)

Metabolites
Anteisoheptadecanoyl-CoA; CDP-DG(a-25:0/i-18:0); CDP-DG(i-13:0/a-17:0); CL(i-13:0/a-17:0/a-25:0/i-18:0); Coenzyme A; Cytidine monophosphate; Cytidine triphosphate; Dihydroxyacetone phosphate; Glycerol 3-phosphate; Hydrogen Ion; Isotridecanoyl-CoA; LPA(i-13:0/0:0); NAD; NADH; PA(i-13:0/a-17:0); PG(i-13:0/a-17:0); PGP(i-13:0/a-17:0); Phosphate; Pyrophosphate; Water

Steps
1. NADH + Dihydroxyacetone phosphate + Hydrogen Ion => NAD + Glycerol 3-phosphate; catalyst: Glycerol-3-phosphate dehydrogenase [NAD(+)], cytoplasmic (GPD1)
2. Isotridecanoyl-CoA + Glycerol 3-phosphate => Coenzyme A + LPA(i-13:0/0:0); catalyst: Glycerol-3-phosphate acyltransferase 1, mitochondrial (GPAM)
3. Anteisoheptadecanoyl-CoA + LPA(i-13:0/0:0) => Coenzyme A + PA(i-13:0/a-17:0); catalyst: 1-acyl-sn-glycerol-3-phosphate acyltransferase epsilon (AGPAT5)
4. Cytidine triphosphate + PA(i-13:0/a-17:0) => CDP-DG(i-13:0/a-17:0) + Pyrophosphate; catalyst: Phosphatidate cytidylyltransferase 2 (CDS2); EC 2.7.7.41
5. CDP-DG(i-13:0/a-17:0) + Glycerol 3-phosphate => Cytidine monophosphate + PGP(i-13:0/a-17:0); catalyst: CDP-diacylglycerol--glycerol-3-phosphate 3-phosphatidyltransferase, mitochondrial (PGS1); EC 2.7.8.5
6. Water + PGP(i-13:0/a-17:0) => PG(i-13:0/a-17:0) + Phosphate; catalyst: Phosphatidylglycerophosphatase and protein-tyrosine phosphatase 1 (PTPMT1)
7. CDP-DG(a-25:0/i-18:0) + PG(i-13:0/a-17:0) => CL(i-13:0/a-17:0/a-25:0/i-18:0) + Cytidine monophosphate; catalyst: Cardiolipin synthase (CRLS1)

Linked pathways
Glycolysis via Dihydroxyacetone phosphate

References
PMID 16678169, PMID 21173190, PMID 22409430, PMID 18238778, PMID 16460752, PMID 24549054, PMID 7772607, PMID 14702039, PMID 17974005